AGORA2 Streptococcus pneumoniae GA58981: Tetrahydrobiopterin metabolism
Organism: Streptococcus pneumoniae GA58981
3 reactions and 2 genes.

1. 6, 7-Dihydropteridine Reductase, EC 1.5.1.34
   6,7-dihydrobiopterin + proton + Nicotinamide adenine dinucleotide - reduced => Nicotinamide adenine dinucleotide + 5,6,7,8-tetrahydrobiopterin  (cytosol)
   Genes: CN47_RS06780

2. GTP Cyclohydrolase I, EC 3.5.4.16
   GTP + Water => 7,8-dihydroneopterin 3-triphosphate(4-) + Formate + proton  (cytosol)
   Genes: 1131628.3.316_1.peg

3. NADPH:6, 7-Dihydropteridine Oxidoreductase Ec:1.5.1.34
   6,7-dihydrobiopterin + proton + Nicotinamide adenine dinucleotide phosphate - reduced => Nicotinamide adenine dinucleotide phosphate + 5,6,7,8-tetrahydrobiopterin  (cytosol)
   Genes: CN47_RS06780